One subsystem of Path2Models BMID000000142177, a genome-scale metabolic model of Listeria monocytogenes SLCC2378: 3 reactions and 3 genes.
The model assigns no subsystems; reactions are grouped by the KEGG pathway of their KEGG reaction, so a group may be only a fragment of its pathway. Arrows are two-way because the pipeline did not curate directions.

reaction | equation | compartment | EC | gene rule | PMID
Acetyl-CoA:acetyl-CoA C-acetyltransferase | CoA + acetoacetyl-CoA(4-) <=> 2 acetyl-CoA(4-) | intracellular | 2.3.1.16, 2.3.1.9 | LMOSLCC2378_1430 | -
acetaldehyde:NAD+ oxidoreductase (CoA-acetylating) | H(+) + NADH(2-) + acetyl-CoA(4-) <=> CoA + acetaldehyde + NAD(+) | intracellular | 1.2.1.10 | LMOSLCC2378_1652 | -
R03966 | (3E)-2-oxohex-3-enedioate <=> (3E)-2-oxohex-3-enedioate | intracellular | 5.3.2.-, 5.3.2.6 | LMOSLCC2378_2567 | -

Genes: LMOSLCC2378_1430, LMOSLCC2378_2567, LMOSLCC2378_1652

Subsystem: Benzoate degradation